AAA028I14_SEED_model (joshamilton/Hamilton_acI_2017): Amino sugar and nucleotide sugar metabolism
Organism: an organism or community that the file does not name
4 reactions and 4 genes.
The model file names no subsystems; reactions are grouped by the subsystem or pathway that their identifiers have in BiGG, VMH, KEGG or MetaCyc, so a group may be only a fragment of its pathway.

- UDP-N-acetylglucosamine <=> UDP-N-acetyl-D-galactosamine in the cytosol_0. UDP-N-acetyl-D-glucosamine 4-epimerase (EC 5.1.3.7), encoded by AAA028I14_CDS_853.
- H2O + N-Acetyl-D-glucosamine 6-phosphate <=> Acetate + D-Glucosamine phosphate in the cytosol_0. N-Acetyl-D-glucosamine-6-phosphate amidohydrolase (EC 3.5.1.25), encoded by AAA028I14_CDS_1522.
- H2O + D-Glucosamine phosphate => NH3 + D-fructose-6-phosphate in the cytosol_0. D-Glucosamine-6-phosphate ketol-isomerase(deaminating) (EC 3.5.99.6), encoded by AAA028I14_CDS_1523.
- CDP-glucose => H2O + CDP-4-dehydro-6-deoxy-D-glucose in the cytosol_0. CDPglucose 4,6-hydro-lyase (EC 4.2.1.45), encoded by AAA028I14_CDS_949.